Alanine and aspartate metabolism in Limosilactobacillus reuteri MM4-1A
Subsystem of Lactobacillus_reuteri_MM4_1A_ (opencobra/cobratoolbox), a genome-scale metabolic model of Limosilactobacillus reuteri MM4-1A. It holds 9 reactions and 10 genes.

1. alanine racemase (ALAR), EC 5.1.1.1
   L-alanine <-> D-alanine  (cytosol)
   Genes: 548485.3.peg.1828

2. D-alanine--D-alanine ligase (EC 6.3.2.4) (ALAALA)
   ATP + 2 D-alanine -> H+ + phosphate + ADP + D-Alanyl-D-alanine  (cytosol)
   Genes: 548485.3.peg.652

3. argininosuccinate lyase (ARGSL), EC 4.3.2.1
   N(omega)-(L-Arginino)succinate <-> Fumarate + L-argininium(1+)  (cytosol)
   Genes: 548485.3.peg.1122

4. argininosuccinate synthase, reversible (ARGSSr)
   ATP + L-aspartate(1-) + L-citrulline <-> H+ + AMP + Diphosphate + N(omega)-(L-Arginino)succinate  (cytosol)
   Genes: 548485.3.peg.1121

5. asparagine synthase (glutamine-hydrolysing) (ASNS1), EC 6.3.5.4
   H2O + ATP + L-glutamine + L-aspartate(1-) -> H+ + L-glutamate(1-) + AMP + Diphosphate + L-asparagine  (cytosol)
   Genes: 548485.3.peg.349

6. L-Asparagine amidohydrolase Alanine and aspartate metabolism / Cyanoamino acid metabolism / Nitrogen metabolism EC:3.5.1.1 EC:3.5.1.38 (r0127)
   H2O + L-asparagine -> L-aspartate(1-) + Ammonium  (cytosol)
   Genes: 548485.3.peg.387

7. asparagine synthetase (ASNS2), EC 6.3.1.1, 6.3.5.4
   ATP + L-aspartate(1-) + Ammonium -> H+ + AMP + Diphosphate + L-asparagine  (cytosol)
   Genes: 548485.3.peg.400

8. L-aspartase (ASPT), EC 4.3.1.1
   L-aspartate(1-) -> Fumarate + Ammonium  (cytosol)
   Genes: 548485.3.peg.1005

9. aspartate transaminase (ASPTA), EC 2.6.1.1
   2-Oxoglutarate + L-aspartate(1-) <-> L-glutamate(1-) + Oxaloacetate  (cytosol)
   Genes: 548485.3.peg.356 or 548485.3.peg.373